A KEGG organism pathway
Organism: Pimephales promelas (fathead minnow) (Eukaryotes > Animals > Fishes > Cypriniformes) (part 10 of 14)
The steps and any description are KEGG's general ones. This genome's genes are matched to them by orthology.

Further reactions:
- 2-Polyprenyl-6-methoxy-1,4-benzoquinone <=> 2-Polyprenyl-3-methyl-6-methoxy-1,4-benzoquinone. 2-Polyprenyl-6-methoxy-1,4-benzoquinone + S-Adenosyl-L-methionine <=> 2-Polyprenyl-3-methyl-6-methoxy-1,4-benzoquinone + S-Adenosyl-L-homocysteine (R08774). Catalysed by 2-methoxy-6-polyprenyl-1,4-benzoquinol methylase: coq5.
- 2-Polyprenyl-3-methyl-6-methoxy-1,4-benzoquinone <=> 2-Polyprenyl-3-methyl-5-hydroxy-6-methoxy-1,4-benzoquinone. 2-Polyprenyl-3-methyl-6-methoxy-1,4-benzoquinone + Reduced acceptor + Oxygen <=> 2-Polyprenyl-3-methyl-5-hydroxy-6-methoxy-1,4-benzoquinone + Acceptor + H2O (R08775, EC 1.14.13.-). Catalysed by 3-demethoxyubiquinol 3-hydroxylase: 120489352, coq7.
- L-Homocysteine <=> L-Methionine. S-Methyl-L-methionine + L-Homocysteine <=> 2 L-Methionine (R11063, EC 2.1.1.10). Catalysed by homocysteine S-methyltransferase: zgc:172121 (120493131).
- UDP-glucose <=> D-Glucose 1-phosphate. UDP-glucose + H2O <=> UMP + D-Glucose 1-phosphate (R00287, EC 3.6.1.9). Catalysed by ectonucleotide pyrophosphatase/phosphodiesterase family member 1/3: 120474014, enpp1.
- Sucrose <=> D-Glucose + D-Fructose. Sucrose + H2O <=> D-Fructose + D-Glucose (R00801, EC 3.2.1.20). Catalysed by maltase-glucoamylase: si, 120475411; lysosomal alpha-glucosidase: gaa2 (120463387), gaa (120489752); neutral alpha-glucosidase C: ganc (120464072).
- D-Glucose 1-phosphate <=> alpha-D-Glucose 1,6-bisphosphate. 3-Phospho-D-glyceroyl phosphate + D-Glucose 1-phosphate <=> 3-Phospho-D-glycerate + alpha-D-Glucose 1,6-bisphosphate (R01660, EC 2.7.1.106). Catalysed by glucose-1,6-bisphosphate synthase: pgm2l1 (120470533), pgm2l1 (120470586).
- alpha,alpha-Trehalose <=> D-Glucose. alpha,alpha-Trehalose + H2O <=> 2 D-Glucose (R00010, EC 3.2.1.28). Catalysed by alpha,alpha-trehalase: treh (120459946).
- Cellobiose <=> D-Glucose. Cellobiose + H2O <=> 2 D-Glucose (R00306, EC 3.2.1.21). Catalysed by beta-glucosidase: gba3.
- Cellodextrin <=> Cellobiose. Cellodextrin + (n-2) H2O <=> (n-2) D-Glucose + Cellobiose (R02887, EC 3.2.1.21). Catalysed by beta-glucosidase: gba3.
- beta-D-Glucoside <=> D-Glucose. beta-D-Glucoside + H2O <=> D-Glucose + ROH (R03527, EC 3.2.1.21). Catalysed by beta-glucosidase: gba3.
- UDP-glucuronate <=> D-Glucuronate. UDP-glucuronate + H2O <=> UDP + D-Glucuronate (R08615, EC 2.4.1.17). Catalysed by glucuronosyltransferase: 120462993, 120462994, 120466886, 120467027, 120467028, ugt5a1, ugt5a5, ugt5a2, 120469683, ugt5g1, 120472094, 120473876, 120473877, ugt5e1, ugt5d1, ugt1b1, 120480387, 120480388, ugt5g2, 120487361, ugt5f1, 120488192.
- D-Glucuronolactone <=> D-Glucarate. D-Glucuronolactone + NAD+ + 2 H2O <=> D-Glucarate + NADH + H+ (R02957, EC 1.2.1.3). Catalysed by aldehyde dehydrogenase (NAD+): aldh2.2, aldh3a1, aldh3a2a, aldh3a2b, aldh16a1; aldehyde dehydrogenase family 9 member A1: aldh9a1b, 120482966, aldh9a1a.1; aldehyde dehydrogenase family 7 member A1: aldh7a1.
- L-Arabitol <=> L-Arabinose. L-Arabitol + NAD+ <=> L-Arabinose + NADH + H+ (R01758, EC 1.1.1.21). Catalysed by aldehyde reductase: akr1b1.2 (120476864).
- L-Arabitol <=> L-Arabinose. L-Arabitol + NADP+ <=> L-Arabinose + NADPH + H+ (R01759, EC 1.1.1.21). Catalysed by aldehyde reductase: akr1b1.2.
- (GlcNAc)3 (Man)3 (Asn)1 <=> (GlcNAc)3 (LFuc)1 (Man)3 (Asn)1. GDP-L-fucose + G00014 <=> GDP + G10770 (R09319, EC 2.4.1.68). Catalysed by glycoprotein 6-alpha-L-fucosyltransferase: fut8a, fut8b.
- (Gal)1 (GlcNAc)3 (LFuc)1 (Man)3 (Asn)1 <=> (Gal)1 (GlcNAc)2 (LFuc)1 (Man)3 (Asn)1. G13057 + H2O <=> N-Acetyl-D-glucosamine + G13058 (R09323, EC 3.2.1.52). Catalysed by hexosaminidase: hexd (120474520), zgc:113333 (120489061).
- Indole-3-acetaldehyde <=> Indole-3-acetate. Indole-3-acetaldehyde + NAD+ + H2O <=> Indole-3-acetate + NADH + H+ (R02678, EC 1.2.1.3). Catalysed by aldehyde dehydrogenase (NAD+): aldh2.2, aldh3a1, aldh3a2a, aldh3a2b, aldh16a1; aldehyde dehydrogenase family 9 member A1: aldh9a1b, 120482966, aldh9a1a.1; aldehyde dehydrogenase family 7 member A1: aldh7a1.
- L-Tryptophan <=> Indolepyruvate. L-Tryptophan + H2O + Oxygen <=> Indolepyruvate + Ammonia + Hydrogen peroxide (R00677, EC 1.4.3.2). Catalysed by L-amino-acid oxidase: il4i1.
- 3,4-Dihydroxyphenylacetaldehyde <=> 3,4-Dihydroxyphenylacetate. 3,4-Dihydroxyphenylacetaldehyde + NAD+ + H2O <=> 3,4-Dihydroxyphenylacetate + NADH + H+ (R03300, EC 1.2.1.5). Catalysed by aldehyde dehydrogenase (NAD(P)+): aldh3b4, aldh3b1.
- 3,4-Dihydroxyphenylacetaldehyde <=> 3,4-Dihydroxyphenylacetate. 3,4-Dihydroxyphenylacetaldehyde + NADP+ + H2O <=> 3,4-Dihydroxyphenylacetate + NADPH + H+ (R03302, EC 1.2.1.5). Catalysed by aldehyde dehydrogenase (NAD(P)+): aldh3b4, aldh3b1.
- Formylanthranilate <=> Anthranilate. Formylanthranilate + H2O <=> Formate + Anthranilate (R00988, EC 3.5.1.9). Catalysed by arylformamidase: afmid.
- L-Kynurenine <=> 4-(2-Aminophenyl)-2,4-dioxobutanoate. L-Kynurenine + 2-Oxoglutarate <=> 4-(2-Aminophenyl)-2,4-dioxobutanoate + L-Glutamate (R01956, EC 2.6.1.7). Catalysed by kynurenine---oxoglutarate transaminase / cysteine-S-conjugate beta-lyase / glutamine---phenylpyruvate transaminase: kyat1, 120493176; kynurenine/2-aminoadipate aminotransferase: aadat.
- 3-Hydroxyanthranilate <=> Cinnavalininate. 2 3-Hydroxyanthranilate + 4 Oxygen <=> Cinnavalininate + 2 Superoxide + 2 Hydrogen peroxide + 2 H+ (R02670, EC 1.11.1.6). Catalysed by catalase: cat.
- Nicotinate D-ribonucleotide <=> Nicotinate. Nicotinate D-ribonucleotide + Diphosphate + ADP + Orthophosphate <=> Nicotinate + 5-Phospho-alpha-D-ribose 1-diphosphate + ATP + H2O + H+ (R01724, EC 6.3.4.21). Catalysed by nicotinate phosphoribosyltransferase: naprt (120492137).
- Nicotinamide <=> 1-Methylnicotinamide. S-Adenosyl-L-methionine + Nicotinamide + H+ <=> S-Adenosyl-L-homocysteine + 1-Methylnicotinamide (R01269, EC 2.1.1.1). Catalysed by nicotinamide N-methyltransferase: zgc:64002 (120459996).
- 1-Methylnicotinamide <=> N1-Methyl-4-pyridone-5-carboxamide. 1-Methylnicotinamide + Oxygen + H2O <=> N1-Methyl-4-pyridone-5-carboxamide + Hydrogen peroxide + H+ (R04085, EC 1.2.3.1). Catalysed by aldehyde oxidase: aox6, aox5.
- 1-Methylnicotinamide <=> N1-Methyl-2-pyridone-5-carboxamide. 1-Methylnicotinamide + Oxygen + H2O <=> N1-Methyl-2-pyridone-5-carboxamide + Hydrogen peroxide + H+ (R08408, EC 1.2.3.1). Catalysed by aldehyde oxidase: aox6, aox5.
- Nicotinate D-ribonucleotide <=> Deamino-NAD+. Deamino-NAD+ + H2O <=> AMP + Nicotinate D-ribonucleotide (R03004, EC 3.6.1.22, 3.6.1.9). Catalysed by ectonucleotide pyrophosphatase/phosphodiesterase family member 1/3: 120474014, enpp1; NAD+ diphosphatase: 120463795, nudt12 (120463830).
- Nicotinate D-ribonucleotide <=> Nicotinate D-ribonucleoside. Nicotinate D-ribonucleotide + H2O <=> Nicotinate D-ribonucleoside + Orthophosphate (R03346, EC 3.1.3.5). Catalysed by 5'-nucleotidase: nt5c2b, nt5c1ab, nt5c1ba, nt5c2a, nt5m, nt5c2l1, nt5c1aa, nt5c1bb; 5'-nucleotidase: nt5e.
- Nicotinate D-ribonucleoside <=> Nicotinate. Nicotinate D-ribonucleoside + Orthophosphate <=> Nicotinate + alpha-D-Ribose 1-phosphate + H+ (R02295, EC 2.4.2.1). Catalysed by purine-nucleoside phosphorylase: pnp5a, pnp5b, pnp4b, pnp6, pnp4a.
- Nicotinate D-ribonucleotide <=> Nicotinate D-ribonucleoside. Nicotinate D-ribonucleotide + ADP <=> Nicotinate D-ribonucleoside + ATP (R03347, EC 2.7.1.173). Catalysed by nicotinamide/nicotinate riboside kinase: nmrk2 (120474940), mibp2 (120484858), mibp (120486394).
- NAD+ <=> Nicotinamide. NAD+ + H2O <=> Nicotinamide + ADP-ribose (R00102, EC 3.2.2.6). Catalysed by ADP-ribosyl cyclase 1: 120495013; NAD(+) hydrolase SARM1: sarm1 (120472331).
- NAD+ <=> NADP+. ATP + NAD+ <=> ADP + NADP+ (R00104, EC 2.7.1.23). Catalysed by NAD+ kinase: nadkb (120464952), nadka (120481242), nadk2 (120494627).
- NAD+ <=> Nicotinamide. NAD+ + Histone N6-acetyl-L-lysine + H2O <=> Nicotinamide + Histone-L-lysine + O-Acetyl-ADP-ribose + H+ (R10633, EC 2.3.1.286). Catalysed by NAD-dependent protein deacetylase sirtuin 1: sirt1 (120460788); NAD-dependent protein deacetylase sirtuin 2: sirt2 (120464760); NAD-dependent protein deacetylase sirtuin 3: si:dkey-103i16.6 (120462016), sirt3 (120492756); NAD-dependent protein deacetylase/lipoamidase sirtuin 4: sirt4 (120491699); NAD-dependent protein deacetylase sirtuin 5: 120461617, sirt5 (120494069); NAD-dependent protein deacetylase sirtuin 6: sirt6 (120483214); NAD-dependent protein deacetylase sirtuin 7: sirt7 (120468732).
- NAD+ <=> Nicotinamide. NAD+ + Protein N6-acetyl-L-lysine + H2O <=> Nicotinamide + Protein lysine + O-Acetyl-ADP-ribose + H+ (R10634, EC 2.3.1.286). Catalysed by NAD-dependent protein deacetylase sirtuin 1: sirt1; NAD-dependent protein deacetylase sirtuin 2: sirt2; NAD-dependent protein deacetylase sirtuin 3: si:dkey-103i16.6, sirt3; NAD-dependent protein deacetylase/lipoamidase sirtuin 4: sirt4; NAD-dependent protein deacetylase sirtuin 5: 120461617, sirt5; NAD-dependent protein deacetylase sirtuin 6: sirt6; NAD-dependent protein deacetylase sirtuin 7: sirt7.
- NAD+ <=> NADP+. NADPH + NAD+ + H+ <=> NADP+ + NADH + H+ (R13176, EC 7.1.1.1). Catalysed by proton-translocating NAD(P)+ transhydrogenase: nnt (120490688).
- dGDP <=> dGTP. dGTP + Pyruvate <=> dGDP + Phosphoenolpyruvate (R01858, EC 2.7.1.40). Catalysed by pyruvate kinase: pkmb, pkma, pklr.
- dCDP <=> dCMP. ATP + dCMP <=> ADP + dCDP (R01665, EC 2.7.4.14). Catalysed by UMP-CMP kinase: cmpk1; UMP-CMP kinase 2, mitochondrial: cmpk2.
- dCDP <=> dCMP. dCDP + H2O <=> dCMP + Orthophosphate (R01667, EC 3.6.1.12). Catalysed by dCTP diphosphatase: dctpp1.
- Links Enzyme N6-(lipoyl)lysine + 4-Methyl-2-oxopentanoate and [Dihydrolipoyllysine-residue (2-methylpropanoyl)transferase] S-(3-methylbutanoyl)dihydrolipoyllysine. 4-Methyl-2-oxopentanoate + Enzyme N6-(lipoyl)lysine <=> [Dihydrolipoyllysine-residue (2-methylpropanoyl)transferase] S-(3-methylbutanoyl)dihydrolipoyllysine + CO2 (R01702, EC 1.2.4.4). Catalysed by 2-oxoisovalerate dehydrogenase E1 component subunit alpha: bckdha; 2-oxoisovalerate dehydrogenase E1 component subunit beta: bckdhb.
- L-Arginine <=> N(omega)-Hydroxyarginine. L-Arginine + Oxygen + NADPH + H+ <=> N(omega)-Hydroxyarginine + NADP+ + H2O (R00558, EC 1.14.13.39). Catalysed by nitric-oxide synthase, brain: nos1 (120470411); nitric-oxide synthase, inducible: nos2a (120461686), nos2b (120473191).
- N(omega)-Hydroxyarginine <=> Nitric oxide. NADPH + 2 N(omega)-Hydroxyarginine + 2 Oxygen + H+ <=> NADP+ + 2 Nitric oxide + 2 L-Citrulline + 2 H2O (R00111, EC 1.14.13.39). Catalysed by nitric-oxide synthase, brain: nos1; nitric-oxide synthase, inducible: nos2a, nos2b.
- 4-Guanidinobutanoate <=> 4-Aminobutanoate. L-Arginine + 4-Aminobutanoate <=> L-Ornithine + 4-Guanidinobutanoate (R01989, EC 2.1.4.1). Catalysed by glycine amidinotransferase: gatm.
- 4-Aminobutanoate <=> Homocarnosine. Homocarnosine + H2O <=> 4-Aminobutanoate + L-Histidine (R01992, EC 3.4.13.18). Catalysed by cytosolic nonspecific dipeptidase: cndp2.
- 4-Guanidinobutanoate <=> 4-Aminobutanoate. 4-Guanidinobutanoate + H2O <=> 4-Aminobutanoate + Urea (R01990, EC 3.5.3.7). Catalysed by taurocyamine/4-guanidinobutanoate/3-guanidinopropanoate hydrolase: agmat (120463603).
- D-Arginine <=> 5-Guanidino-2-oxopentanoate. D-Arginine + H2O + Oxygen <=> 5-Guanidino-2-oxopentanoate + Ammonia + Hydrogen peroxide (R02923, EC 1.4.3.3). Catalysed by D-amino-acid oxidase: dao.2.
- L-Citrulline <=> L-Arginine. 2 L-Arginine + 4 Oxygen + 3 NADPH + 3 H+ <=> 2 Nitric oxide + 2 L-Citrulline + 3 NADP+ + 4 H2O (R00557, EC 1.14.13.39). Catalysed by nitric-oxide synthase, brain: nos1; nitric-oxide synthase, inducible: nos2a, nos2b.
- Pyridoxal phosphate <=> Pyridoxamine phosphate. Pyridoxamine phosphate + H2O + Oxygen <=> Pyridoxal phosphate + Ammonia + Hydrogen peroxide (R00277, EC 1.4.3.5). Catalysed by pyridoxamine 5'-phosphate oxidase: pnpo.
- Pyridoxamine phosphate <=> Pyridoxamine. ATP + Pyridoxamine <=> ADP + Pyridoxamine phosphate (R02493, EC 2.7.1.35). Catalysed by pyridoxine kinase: pdxka, pdxkb.
- Pyridoxamine phosphate <=> Pyridoxamine. Pyridoxamine + Orthophosphate <=> Pyridoxamine phosphate + H2O (R02494, EC 3.1.3.74). Catalysed by pyridoxal phosphatase: pdxp, 120482769; pyridoxal phosphate phosphatase PHOSPHO2: phospho2.
- D-Gluconic acid <=> D-Glucono-1,5-lactone. D-Glucono-1,5-lactone + H2O <=> D-Gluconic acid (R01519, EC 3.1.1.17). Catalysed by gluconolactonase: rgn.
- Tryptamine <=> Indole-3-acetaldehyde. Tryptamine + H2O + Oxygen <=> Indole-3-acetaldehyde + Ammonia + Hydrogen peroxide (R02173, EC 1.4.3.22, 1.4.3.4). Catalysed by monoamine oxidase: si:ch211-127i16.2, maoa; diamine oxidase: 120467772, 120467773.
- Pregnenolone <=> 3beta-Hydroxypregn-5-en-20-one sulfate. Pregnenolone + Sulfate <=> 3beta-Hydroxypregn-5-en-20-one sulfate + H2O (R08942, EC 3.1.6.2). Catalysed by steryl-sulfatase: sts.
- Pregnenolone <=> 3beta-Hydroxypregn-5-en-20-one sulfate. Pregnenolone + 3'-Phosphoadenylyl sulfate <=> 3beta-Hydroxypregn-5-en-20-one sulfate + Adenosine 3',5'-bisphosphate (R08978, EC 2.8.2.2). Catalysed by alcohol sulfotransferase: sult2st3, sult2st2, 120464366.
- Androstenedione <=> 11beta-Hydroxyandrost-4-ene-3,17-dione. 2 Reduced adrenal ferredoxin + Androstenedione + Oxygen + 2 H+ <=> 11beta-Hydroxyandrost-4-ene-3,17-dione + 2 Oxidized adrenal ferredoxin + H2O (R02725, EC 1.14.15.4). Catalysed by steroid 11beta-monooxygenase: cyp11c1.
- 11beta-Hydroxyandrost-4-ene-3,17-dione <=> Adrenosterone. 11beta-Hydroxyandrost-4-ene-3,17-dione + NADP+ <=> Adrenosterone + NADPH + H+ (R04758, EC 1.1.1.146). Catalysed by corticosteroid 11-beta-dehydrogenase isozyme 1: hsd11b1lb, hsd11b1la.
- Androstenedione <=> 5alpha-Androstane-3,17-dione. 5alpha-Androstane-3,17-dione + NADP+ <=> Androstenedione + NADPH + H+ (R10242, EC 1.3.1.22). Catalysed by 3-oxo-5-alpha-steroid 4-dehydrogenase 1: srd5a1; 3-oxo-5-alpha-steroid 4-dehydrogenase 2: srd5a2b, srd5a2a; 3-oxo-5-alpha-steroid 4-dehydrogenase 3 / polyprenol reductase: srd5a3.
- 5alpha-Androstane-3,17-dione <=> Dihydrotestosterone. 5alpha-Androstane-3,17-dione + NADPH + H+ <=> Dihydrotestosterone + NADP+ (R13220, EC 1.1.1.64). Catalysed by testosterone 17beta-dehydrogenase (NADP+): hsd17b3.
- Androsterone <=> 5alpha-Androstane-3,17-dione. Androsterone + NAD+ <=> 5alpha-Androstane-3,17-dione + NADH + H+ (R02476, EC 1.1.1.-). Catalysed by 11-cis-retinol dehydrogenase / 3alpha-hydroxysteroid dehydrogenase: rdh5.
- Androsterone <=> Androsterone glucuronide. Androsterone + UDP-glucuronate <=> Androsterone glucuronide + UDP (R02478, EC 2.4.1.17). Catalysed by glucuronosyltransferase: 120462993, 120462994, 120466886, 120467027, 120467028, ugt5a1, ugt5a5, ugt5a2, 120469683, ugt5g1, 120472094, 120473876, 120473877, ugt5e1, ugt5d1, ugt1b1, 120480387, 120480388, ugt5g2, 120487361, ugt5f1, 120488192.
- Progesterone <=> 11beta-Hydroxyprogesterone. Progesterone + 2 Reduced ferredoxin + Oxygen + 2 H+ <=> 11beta-Hydroxyprogesterone + 2 Oxidized ferredoxin + H2O (R02218, EC 1.14.15.4). Catalysed by steroid 11beta-monooxygenase: cyp11c1.
- 11beta-Hydroxyprogesterone <=> Corticosterone. 11beta-Hydroxyprogesterone + [Reduced NADPH---hemoprotein reductase] + Oxygen <=> Corticosterone + [Oxidized NADPH---hemoprotein reductase] + H2O (R03849, EC 1.14.14.16). Catalysed by steroid 21-monooxygenase: cyp21a2.
- Dehydroepiandrosterone <=> Dehydroepiandrosterone sulfate. Dehydroepiandrosterone sulfate + H2O <=> Dehydroepiandrosterone + Sulfate (R03404, EC 3.1.6.2). Catalysed by steryl-sulfatase: sts.
- Dehydroepiandrosterone <=> Dehydroepiandrosterone sulfate. 3'-Phosphoadenylyl sulfate + Dehydroepiandrosterone <=> Adenosine 3',5'-bisphosphate + Dehydroepiandrosterone sulfate (R03405, EC 2.8.2.2). Catalysed by alcohol sulfotransferase: sult2st3, sult2st2, 120464366.
- Estrone <=> Estradiol-17beta. Estradiol-17beta + NAD+ <=> Estrone + NADH + H+ (R02352, EC 1.1.1.62). Catalysed by 17beta-estradiol 17-dehydrogenase: hsd17b1 (120490130); 17beta-estradiol 17-dehydrogenase / very-long-chain 3-oxoacyl-CoA reductase: hsd17b12b (120464879), hsd17b12a (120469251), hsd20b2 (120469553); 17beta-estradiol 17-dehydrogenase / 3alpha(17beta)-hydroxysteroid dehydrogenase (NAD+): hsd17b2; 17beta-estradiol 17-dehydrogenase / 3alpha(17beta)-hydroxysteroid dehydrogenase (NAD+) / 3-oxoacyl-[acyl-carrier protein] reductase alpha subunit: hsd17b8; 17beta-estradiol 17-dehydrogenase / 3beta-hydroxysteroid 3-dehydrogenase: hsd17b7.
- Testosterone <=> Androstenediol. Testosterone + H+ + NADH <=> Androstenediol + NAD+ (R02499, EC 1.1.1.145, 5.3.3.1). Catalysed by 3beta-hydroxy-Delta5-steroid dehydrogenase / steroid Delta-isomerase: hsd3b1.
- Estriol <=> 16alpha-Hydroxyestrone. Estriol + NAD+ <=> 16alpha-Hydroxyestrone + NADH + H+ (R04681, EC 1.1.1.62). Catalysed by 17beta-estradiol 17-dehydrogenase: hsd17b1; 17beta-estradiol 17-dehydrogenase / very-long-chain 3-oxoacyl-CoA reductase: hsd17b12b, hsd17b12a, hsd20b2; 17beta-estradiol 17-dehydrogenase / 3alpha(17beta)-hydroxysteroid dehydrogenase (NAD+): hsd17b2; 17beta-estradiol 17-dehydrogenase / 3alpha(17beta)-hydroxysteroid dehydrogenase (NAD+) / 3-oxoacyl-[acyl-carrier protein] reductase alpha subunit: hsd17b8; 17beta-estradiol 17-dehydrogenase / 3beta-hydroxysteroid 3-dehydrogenase: hsd17b7.
- Estriol <=> 16alpha-Hydroxyestrone. Estriol + NADP+ <=> 16alpha-Hydroxyestrone + NADPH + H+ (R04682, EC 1.1.1.62). Catalysed by 17beta-estradiol 17-dehydrogenase: hsd17b1; 17beta-estradiol 17-dehydrogenase / very-long-chain 3-oxoacyl-CoA reductase: hsd17b12b, hsd17b12a, hsd20b2; 17beta-estradiol 17-dehydrogenase / 3alpha(17beta)-hydroxysteroid dehydrogenase (NAD+): hsd17b2; 17beta-estradiol 17-dehydrogenase / 3alpha(17beta)-hydroxysteroid dehydrogenase (NAD+) / 3-oxoacyl-[acyl-carrier protein] reductase alpha subunit: hsd17b8; 17beta-estradiol 17-dehydrogenase / 3beta-hydroxysteroid 3-dehydrogenase: hsd17b7.
- Estrone <=> Estradiol-17beta. Estradiol-17beta + NADP+ <=> Estrone + NADPH + H+ (R02353, EC 1.1.1.62). Catalysed by 17beta-estradiol 17-dehydrogenase: hsd17b1; 17beta-estradiol 17-dehydrogenase / very-long-chain 3-oxoacyl-CoA reductase: hsd17b12b, hsd17b12a, hsd20b2; 17beta-estradiol 17-dehydrogenase / 3alpha(17beta)-hydroxysteroid dehydrogenase (NAD+): hsd17b2; 17beta-estradiol 17-dehydrogenase / 3alpha(17beta)-hydroxysteroid dehydrogenase (NAD+) / 3-oxoacyl-[acyl-carrier protein] reductase alpha subunit: hsd17b8; 17beta-estradiol 17-dehydrogenase / 3beta-hydroxysteroid 3-dehydrogenase: hsd17b7.
- Thymine <=> Thymidine. Thymidine + Orthophosphate <=> Thymine + 2-Deoxy-D-ribose 1-phosphate (R01570, EC 2.4.2.4). Catalysed by thymidine phosphorylase: tymp (120476612).
- Thymidine <=> dTMP. ATP + Thymidine <=> ADP + dTMP (R01567, EC 2.7.1.21). Catalysed by thymidine kinase: tk2 (120481044), tk1 (120491976).
- dTMP <=> dTDP. dTDP + H2O <=> dTMP + Orthophosphate (R02092, EC 3.6.1.5). Catalysed by apyrase: entpd1, entpd8, entpd3.
- dTDP <=> dTTP. dTTP + H2O <=> dTDP + Orthophosphate (R02095, EC 3.6.1.5). Catalysed by apyrase: entpd1, entpd8, entpd3.
- dTTP <=> dTMP. dTTP + H2O <=> dTMP + Diphosphate (R11323, EC 3.6.1.9, 3.6.1.-). Catalysed by ectonucleotide pyrophosphatase/phosphodiesterase family member 1/3: 120474014, enpp1; putative bifunctional nucleoside triphosphate pyrophosphatase / methyltransferase: asmtl.
- Thymidine <=> dTMP. dTMP + H2O <=> Thymidine + Orthophosphate (R01569, EC 3.1.3.5, 3.1.3.89). Catalysed by 5'-nucleotidase: nt5c2b, nt5c1ab, nt5c1ba, nt5c2a, nt5m, nt5c2l1, nt5c1aa, nt5c1bb; 5'-deoxynucleotidase: hddc2; 5'-nucleotidase: nt5e.
- iGb4-Cer + UDP-N-acetyl-D-galactosamine <=> (Gal)2 (GalNAc)2 (Glc)1 (Cer)1. UDP-N-acetyl-D-galactosamine + iGb4-Cer <=> UDP + G02977 (R11322, EC 2.4.1.88). Catalysed by globoside alpha-N-acetylgalactosaminyltransferase: 120469831, gbgt1l1 (120469855), 120469856, 120492581, 120492582, 120492752.
- Thomsen-Friedenreich antigen <=> Sialyl T antigen. CMP-N-acetylneuraminate + Thomsen-Friedenreich antigen <=> CMP + Sialyl T antigen (R05913, EC 2.4.3.4). Catalysed by beta-galactoside alpha-2,3-sialyltransferase (sialyltransferase 4B): st3gal2 (120493462).
- Sialyl T antigen <=> (Gal)1 (GalNAc)1 (Neu5Ac)2 (Ser/Thr)1. CMP-N-acetylneuraminate + Sialyl T antigen <=> CMP + G00027 (R05914, EC 2.4.3.3, 2.4.3.7). Catalysed by N-acetylgalactosaminide alpha-2,6-sialyltransferase (sialyltransferase 7C): st6galnac3 (120461442); N-acetylgalactosaminide alpha-2,6-sialyltransferase (sialyltransferase 7D): st6galnac4 (120471265); alpha-N-acetylgalactosaminide alpha-2,6-sialyltransferase (sialyltransferase 7A): st6galnac1.1 (120463930), st6galnac1.2 (120471569), 120471576; alpha-N-acetylgalactosaminide alpha-2,6-sialyltransferase (sialyltransferase 7B): st6galnac2 (120464580), st6galnac (120474706).
- (GalNAc)1 (GlcNAc)1 (Ser/Thr)1 <=> (Gal)1 (GalNAc)1 (GlcNAc)1 (Ser/Thr)1. UDP-D-galactose + G00031 <=> UDP + G00032 (R07628, EC 2.4.1.-). Catalysed by beta-1,4-galactosyltransferase 5: b4galt5.
- Biotin <=> Biotinyl-5'-AMP. ATP + Biotin <=> Diphosphate + Biotinyl-5'-AMP (R01074, EC 6.3.4.10, 6.3.4.11, 6.3.4.15, 6.3.4.9). Catalysed by biotin---protein ligase: hlcs (120478423).
- Biotinyl-5'-AMP <=> Holo-[carboxylase]. Biotinyl-5'-AMP + Apo-[carboxylase] <=> AMP + Holo-[carboxylase] (R05145, EC 6.3.4.10, 6.3.4.11, 6.3.4.15, 6.3.4.9). Catalysed by biotin---protein ligase: hlcs.
- HCO3- <=> CO2. HCO3- + H+ <=> CO2 + H2O (R10092, EC 4.2.1.1). Catalysed by carbonic anhydrase: ca5a (120460265), ca12 (120460439), ca6 (120463681), car15 (120474251), ca7 (120480976), ca8 (120481607), ca9 (120481634), ca14 (120494982); carbonic anhydrase 2: cahz (120482703), ca2 (120488158); carbonic anhydrase 4: ca15b (120468995), 120469351, ca4a (120471626), ca4b (120478527), ca4c (120494508).
- Starch <=> alpha-D-Glucose. Starch + H2O <=> D-Glucose + Starch (R01790, EC 3.2.1.3). Catalysed by maltase-glucoamylase: si, 120475411.
- Starch <=> Dextrin. Starch <=> Dextrin + Maltose (R02112, EC 3.2.1.1). Catalysed by alpha-amylase: amy2al1 (120475858), amy2a (120482876).
- Maltodextrin <=> Maltose. Maltodextrin + H2O <=> Maltose (R11262, EC 3.2.1.1). Catalysed by alpha-amylase: amy2al1, amy2a.
- Maltose <=> D-Glucose. Maltose + H2O <=> 2 D-Glucose (R00028, EC 3.2.1.20). Catalysed by maltase-glucoamylase: si, 120475411; lysosomal alpha-glucosidase: gaa2, gaa; neutral alpha-glucosidase C: ganc.
- S-Adenosyl-L-homocysteine <=> S-Adenosyl-L-methionine. S-Adenosyl-L-methionine + Glycine <=> S-Adenosyl-L-homocysteine + Sarcosine (R00367, EC 2.1.1.20). Catalysed by glycine N-methyltransferase: gnmt (120494925).
- 6-Pyruvoyltetrahydropterin <=> 6-Lactoyl-5,6,7,8-tetrahydropterin. 6-Lactoyl-5,6,7,8-tetrahydropterin + NADP+ <=> 6-Pyruvoyltetrahydropterin + NADPH + H+ (R04285, EC 1.1.1.184, 1.1.1.21). Catalysed by aldehyde reductase: akr1b1.2; carbonyl reductase 1: cbr1 (120490784), cbr1l (120490865).
- 6-Lactoyl-5,6,7,8-tetrahydropterin <=> Tetrahydrobiopterin. Tetrahydrobiopterin + NADP+ <=> 6-Lactoyl-5,6,7,8-tetrahydropterin + NADPH + H+ (R01813, EC 1.1.1.153). Catalysed by sepiapterin reductase: sprb, spra.
- Tetrahydrobiopterin <=> Dihydrobiopterin. Dihydrobiopterin + NADH + H+ <=> Tetrahydrobiopterin + NAD+ (R01793, EC 1.5.1.34). Catalysed by dihydropteridine reductase: qdpra (120461105), qdprb.1 (120494227).
- 7,8-Dihydrobiopterin <=> Sepiapterin. 7,8-Dihydrobiopterin + NADP+ <=> Sepiapterin + NADPH + H+ (R02975, EC 1.1.1.153, 1.1.1.184). Catalysed by sepiapterin reductase: sprb, spra; carbonyl reductase 1: cbr1, cbr1l.
- Tetrahydrobiopterin <=> Dihydrobiopterin. Dihydrobiopterin + NADPH + H+ <=> Tetrahydrobiopterin + NADP+ (R01794, EC 1.5.1.34). Catalysed by dihydropteridine reductase: qdpra, qdprb.1.
- Tetrahydrobiopterin <=> 4a-Hydroxytetrahydrobiopterin. L-Phenylalanine + Tetrahydrobiopterin + Oxygen <=> L-Tyrosine + 4a-Hydroxytetrahydrobiopterin (R07211, EC 1.14.16.1). Catalysed by phenylalanine-4-hydroxylase: pah.
- 4a-Hydroxytetrahydrobiopterin <=> Dihydrobiopterin. 4a-Hydroxytetrahydrobiopterin <=> Dihydrobiopterin + H2O (R04734, EC 4.2.1.96). Catalysed by 4a-hydroxytetrahydrobiopterin dehydratase: pcbd1 (120473276), 120481348.
- Tetrahydrobiopterin <=> 4a-Hydroxytetrahydrobiopterin. L-Tyrosine + Tetrahydrobiopterin + Oxygen <=> 3,4-Dihydroxy-L-phenylalanine + 4a-Hydroxytetrahydrobiopterin (R07212, EC 1.14.16.2). Catalysed by tyrosine 3-monooxygenase: th, th2.
- Tetrahydrobiopterin <=> 4a-Hydroxytetrahydrobiopterin. L-Tryptophan + Tetrahydrobiopterin + Oxygen <=> 5-Hydroxy-L-tryptophan + 4a-Hydroxytetrahydrobiopterin (R07213, EC 1.14.16.4). Catalysed by tryptophan 5-monooxygenase: tph1b, 120475344, tph1a, tph2.
- Tetrahydrobiopterin <=> 6-(1'-Hydroxy-2'-oxopropyl)-tetrahydropterin. Tetrahydrobiopterin + NADP+ <=> 6-(1'-Hydroxy-2'-oxopropyl)-tetrahydropterin + NADPH + H+ (R11764, EC 1.1.1.21). Catalysed by aldehyde reductase: akr1b1.2.
- 6-(1'-Hydroxy-2'-oxopropyl)-tetrahydropterin <=> 6-Pyruvoyltetrahydropterin. 6-(1'-Hydroxy-2'-oxopropyl)-tetrahydropterin + NADP+ <=> 6-Pyruvoyltetrahydropterin + NADPH + H+ (R11763, EC 1.1.1.153). Catalysed by sepiapterin reductase: sprb, spra.
- Tetrahydrobiopterin <=> 7,8-Dihydrobiopterin. Tetrahydrobiopterin + NADP+ <=> 7,8-Dihydrobiopterin + NADPH + H+ (R11765, EC 1.5.1.3). Catalysed by dihydrofolate reductase: zgc:153031, dhfr.
- Naringenin <=> Naringenin 7-O-beta-D-glucoside. Naringenin 7-O-beta-D-glucoside + H2O <=> Naringenin + beta-D-Glucose (R13081, EC 3.2.1.21). Catalysed by beta-glucosidase: gba3.
- N-Acetylneuraminate <=> N-Acetyl-D-mannosamine. N-Acetylneuraminate <=> N-Acetyl-D-mannosamine + Pyruvate (R01811, EC 4.1.3.3). Catalysed by N-acetylneuraminate lyase: npl (120482617).
- Tyramine <=> 4-Hydroxyphenylacetaldehyde. Tyramine + H2O + Oxygen <=> 4-Hydroxyphenylacetaldehyde + Ammonia + Hydrogen peroxide (R02382, EC 1.4.3.21, 1.4.3.4). Catalysed by monoamine oxidase: si:ch211-127i16.2, maoa; primary-amine oxidase: aoc2.
- Very-long-chain acyl-CoA <=> Very-long-chain trans-2,3-dehydroacyl-CoA. Very-long-chain acyl-CoA + NADP+ <=> Very-long-chain trans-2,3-dehydroacyl-CoA + NADPH + H+ (R10828, EC 1.3.1.93). Catalysed by very-long-chain enoyl-CoA reductase: tecrl2b (120482037), tecra (120489016).
- 1,3-Diaminopropane <=> 3-Aminopropanal. 1,3-Diaminopropane + Oxygen + H2O <=> 3-Aminopropanal + Ammonia + Hydrogen peroxide (R03139, EC 1.4.3.21). Catalysed by primary-amine oxidase: aoc2.
- (S)-4-Hydroxymandelonitrile <=> Dhurrin. Dhurrin + H2O <=> (S)-4-Hydroxymandelonitrile + beta-D-Glucose (R10035, EC 3.2.1.21). Catalysed by beta-glucosidase: gba3.
- Sphinganine <=> Sphinganine 1-phosphate. ATP + Sphinganine <=> ADP + Sphinganine 1-phosphate (R02976, EC 2.7.1.91). Catalysed by sphingosine kinase: sphk1, sphk2.
- Sphinganine 1-phosphate <=> Ethanolamine phosphate. Sphinganine 1-phosphate <=> Ethanolamine phosphate + Hexadecanal (R02464, EC 4.1.2.27). Catalysed by sphinganine-1-phosphate aldolase: sgpl1.
- Ethanolamine phosphate <=> Acetaldehyde. Ethanolamine phosphate + H2O <=> Acetaldehyde + Ammonia + Orthophosphate (R00748, EC 4.2.3.2). Catalysed by ethanolamine-phosphate phospho-lyase: etnppl (120477654).
- Sphinganine <=> Dihydroceramide. Dihydroceramide + H2O <=> Fatty acid + Sphinganine (R06518, EC 3.5.1.23). Catalysed by dihydroceramidase: acer3 (120483043); acid ceramidase: asah1a, asah1b; neutral ceramidase: asah2.
- Sphinganine <=> Sphinganine 1-phosphate. Sphinganine 1-phosphate + H2O <=> Sphinganine + Orthophosphate (R06520, EC 3.1.3.4). Catalysed by phospholipid phosphatase: plpp1b, plpp1a, plpp2a, ppap2d, plpp3, plpp2b; sphingosine-1-phosphate phosphatase 1: sgpp1b (120463111), sgpp1a (120493748); sphingosine-1-phosphate phosphotase 2: sgpp2 (120483580).
- Phytosphingosine <=> Phytoceramide. Phytoceramide + H2O <=> Fatty acid + Phytosphingosine (R06528, EC 3.5.1.23). Catalysed by acid ceramidase: asah1a, asah1b; neutral ceramidase: asah2.

This pathway is Metabolic pathways - Pimephales promelas (fathead minnow).
KEGG pathway pprm01100
